One subsystem of bin_015 (David-Lee86/min-com-choc), a genome-scale metabolic model of an organism or community that the file does not name: 9 reactions and 14 genes.

1. Carbon-dioxide:L-glutamine amido-ligase (ADP-forming,
   2 ATP + L-glutamine + hydrogencarbonate + H2O → L-glutamate + carbamoyl phosphate + 2 ADP + phosphate + 2 H+  (cytosol)
   Genes: (bin_015_contig20_137096_138556_+) or (bin_015_contig20_134119_135090_+) or (bin_015_contig20_135304_136308_+)

2. Carbamoyl-phosphate:L-ornithine carbamoyltransferase
   L-ornithine + carbamoyl phosphate ⇌ H+ + L-citrulline + phosphate  (cytosol)
   Genes: (bin_015_contig4_171786_172058_-) or (bin_015_contig4_172088_172729_-)

3. L-Citrulline:L-aspartate ligase (AMP-forming)
   L-aspartate + L-citrulline + ATP → H+ + L-arginino-succinate + diphosphate + AMP  (cytosol)

4. N-(L-Argininosuccinate) arginie-lyase
   L-arginino-succinate → L-arginine + fumarate  (cytosol)
   Genes: bin_015_contig20_264149_265390_+

5. N2-Acetyl-L-ornithine:2-oxoglutarate aminotransferase
   N-acetyl-L-ornithine + 2-oxoglutarate ⇌ L-glutamate + N-acetyl-L-glutamate 5-semialdehyde  (cytosol)
   Genes: (bin_015_contig4_173807_174004_-) or (bin_015_contig4_174006_174272_-) or (bin_015_contig4_173305_173802_-) or (bin_015_contig4_173055_173330_-)

6. N2-Acetyl-L-ornithine:L-glutamate N-acetyltransferase
   L-glutamate + N-acetyl-L-ornithine → N-acetyl-L-glutamate + L-ornithine  (cytosol)
   Genes: bin_015_contig8_69411_70337_+

7. ATP:N-acetyl-L-glutamate 5-phosphotransferase
   N-acetyl-L-glutamate + ATP → N-acetylglutamyl-phosphate + ADP  (cytosol)
   Genes: bin_015_contig4_115720_116502_+

8. N-Acetyl-L-glutamate-5-semialdehyde:NADP+ 5-oxidoreductase
   H+ + N-acetylglutamyl-phosphate + NADPH → N-acetyl-L-glutamate 5-semialdehyde + NADP+ + phosphate  (cytosol)
   Genes: (bin_015_contig24_21640_22038_+) or (bin_015_contig24_22047_22559_+)

9. Acetyl-CoA:L-glutamate N-acetyltransferase
   L-glutamate + acetyl-CoA → H+ + N-acetyl-L-glutamate + CoA  (cytosol)
   Genes: bin_015_contig8_69411_70337_+

Subsystem: L-arginine biosynthesis II (acetyl cycle)